# Fructose and mannose metabolism - Sinorhizobium meliloti 2011
KEGG pathway smel00051
Organism: Sinorhizobium meliloti 2011 (Prokaryotes > Bacteria > Alphaproteobacteria > Sinorhizobium)
Projected from a reference pathway through KEGG orthologs, so not all of it need apply to this organism.
Class: Metabolism > Carbohydrate metabolism

Reactions
* D-Mannose 6-phosphate <=> D-Mannose 1-phosphate (R01818, EC 5.4.2.8). Catalysed by phosphomannomutase / phosphoglucomutase: manB (SM2011_b21081).
* D-Fructose => D-Fructose 6-phosphate. ATP + D-Fructose <=> ADP + D-Fructose 6-phosphate (R00760, EC 2.7.1.4). Catalysed by fructokinase: mak (SM2011_c03109), frk (SM2011_c02164).
* D-Fructose 1,6-bisphosphate => D-Fructose 6-phosphate. D-Fructose 1,6-bisphosphate + H2O <=> D-Fructose 6-phosphate + Orthophosphate (R00762, EC 3.1.3.11). Catalysed by fructose-1,6-bisphosphatase I: cbbF (SM2011_b20202).
* D-Fructose 6-phosphate <=> D-Fructose 1,6-bisphosphate. Diphosphate + D-Fructose 6-phosphate <=> Orthophosphate + D-Fructose 1,6-bisphosphate (R00764, EC 2.7.1.90). Catalysed by diphosphate-dependent phosphofructokinase: pfp (SM2011_c01852).
* D-Fructose 1,6-bisphosphate <=> D-Glyceraldehyde 3-phosphate. D-Fructose 1,6-bisphosphate <=> Glycerone phosphate + D-Glyceraldehyde 3-phosphate (R01068, EC 4.1.2.13). Catalysed by fructose-bisphosphate aldolase, class I: fbaB (SM2011_c03983); fructose-bisphosphate aldolase, class II: cbbA2 (SM2011_b21192), cbbA (SM2011_b20199).
* D-Glyceraldehyde 3-phosphate <=> Glycerone phosphate (R01015, EC 5.3.1.1). Catalysed by triosephosphate isomerase (TIM): tpiA (SM2011_c01023).
* D-Fructose 1-phosphate <=> Glycerone phosphate + D-Glyceraldehyde (R02568, EC 4.1.2.13). Catalysed by fructose-bisphosphate aldolase, class I: fbaB; fructose-bisphosphate aldolase, class II: cbbA2, cbbA.
* D-Mannose => D-Mannose 6-phosphate. Protein N(pi)-phospho-L-histidine + D-Mannose <=> Protein histidine + D-Mannose 6-phosphate (R02630, EC 2.7.1.191). Catalysed by mannose PTS system EIIA component: SM2011_c02753.
* L-Rhamnose <=> L-Rhamnulose (R02437, EC 5.3.1.14). Catalysed by L-rhamnose isomerase / sugar isomerase: rhaI (SM2011_c02321).
* L-Rhamnofuranose => L-Rhamnono-1,4-lactone. L-Rhamnofuranose + NAD+ <=> L-Rhamnono-1,4-lactone + NADH + H+ (R03942, EC 1.1.1.173). Catalysed by L-rhamnose 1-dehydrogenase: SM2011_a0335.
* D-Sorbitol <=> D-Fructose. D-Sorbitol + NAD+ <=> D-Fructose + NADH + H+ (R00875, EC 1.1.1.14). Catalysed by L-iditol 2-dehydrogenase: SM2011_b20853, SM2011_c01214.
* alpha-D-Glucose <=> D-Fructose (R00878, EC 5.3.1.5). Catalysed by xylose isomerase: xylA (SM2011_c03163).
* L-Fuculose 1-phosphate => (S)-Lactaldehyde + Glycerone phosphate. L-Fuculose 1-phosphate <=> Glycerone phosphate + (S)-Lactaldehyde (R02262, EC 4.1.2.17). Catalysed by L-fuculose-phosphate aldolase: fucA2 (SM2011_b20490), fucA1 (SM2011_c01621).
* D-Allose => D-Allose 6-phosphate. ATP + D-Allose <=> ADP + D-Allose 6-phosphate (R03576, EC 2.7.1.55). Catalysed by allose kinase: SM2011_c03817.
* D-Allose 6-phosphate <=> D-Allulose 6-phosphate (R09030, EC 5.3.1.6). Catalysed by ribose 5-phosphate isomerase B: SM2011_b20371.
* L-Fucose => L-Fucono-1,5-lactone. L-Fucose + NAD+ <=> L-Fucono-1,5-lactone + NADH + H+ (R08926, EC 1.1.1.122). Catalysed by D-threo-aldose 1-dehydrogenase: SM2011_c02775, SM2011_a1403.
* L-Fuconate => 2-Dehydro-3-deoxy-L-fuconate. L-Fuconate <=> 2-Dehydro-3-deoxy-L-fuconate + H2O (R03688, EC 4.2.1.68). Catalysed by L-fuconate dehydratase: SM2011_b21113.
* 2-Dehydro-3-deoxy-L-fuconate => 2,4-Diketo-3-deoxy-L-fuconate. 2-Dehydro-3-deoxy-L-fuconate + NAD+ <=> 2,4-Diketo-3-deoxy-L-fuconate + NADH + H+ (R10690, EC 1.1.1.434). Catalysed by 2-dehydro-3-deoxy-L-fuconate 4-dehydrogenase: SM2011_b21111.
* L-Rhamnose => L-Rhamnono-1,4-lactone. L-Rhamnose + NADP+ <=> L-Rhamnono-1,4-lactone + NADPH + H+ (R10788, EC 1.1.1.377, 1.1.1.378). Catalysed by L-rhamnose 1-dehydrogenase: SM2011_a0335.
* L-Rhamnose => L-Rhamnono-1,4-lactone. L-Rhamnose + NAD+ <=> L-Rhamnono-1,4-lactone + NADH + H+ (R10995, EC 1.1.1.378). Catalysed by L-rhamnose 1-dehydrogenase: SM2011_a0335.
* Mannitol <=> D-Fructose. Mannitol + NAD+ <=> D-Fructose + NADH + H+ (R00868, EC 1.1.1.67). Catalysed by mannitol 2-dehydrogenase: mtlK (SM2011_c01501).
* D-Mannitol 1-phosphate <=> Mannitol. D-Mannitol 1-phosphate + H2O <=> Mannitol + Orthophosphate (R02167, EC 3.1.3.22). Catalysed by mannitol-1-/sugar-/sorbitol-6-phosphatase: SM2011_b21214.

Compounds on the reference map, across all species
D-Fructose 6-phosphate; D-Fructose; GDP-mannose; Glycerone phosphate; D-Glyceraldehyde 3-phosphate; D-Mannose; (S)-Lactate; L-Sorbose; alpha-D-Glucose; D-Mannose 6-phosphate; GDP-L-fucose; D-Fructose 1,6-bisphosphate; Mannitol; (S)-Lactaldehyde; Mannan; L-Rhamnose; D-Glyceraldehyde; D-Mannose 1-phosphate; D-Mannitol 1-phosphate; beta-D-Fructose 2,6-bisphosphate; D-Sorbitol; L-Rhamnulose; GDP-D-mannuronate; L-Fucose; D-Fructose 1-phosphate; Sorbitol 6-phosphate; L-Fuculose 1-phosphate; L-Rhamnulose 1-phosphate; GDP-4-dehydro-6-deoxy-D-mannose; Fructan; D-Allose; L-Fuconate; L-Fuculose; (Alginate)n; L-Rhamnonate; L-Rhamnofuranose; 1,4-beta-D-Mannan; Sorbose 1-phosphate; D-Allose 6-phosphate; GDP-6-deoxy-D-talose; L-Fucose 1-phosphate; L-Rhamnono-1,4-lactone; GDP-6-deoxy-D-mannose; beta-D-Fructose 2-phosphate; 2-Dehydro-3-deoxy-L-fuconate; 2-Dehydro-3-deoxy-L-rhamnonate; (beta-D-Mannuronate)n; Oligouronide with 4-deoxy-alpha-L-erythro-hex-4-enopyranuronosyl group; ADP-mannose; 2-(alpha-D-Mannosyl)-3-phosphoglycerate; 2-O-(alpha-D-Mannosyl)-D-glycerate; L-Fucono-1,5-lactone; D-Allulose 6-phosphate; 2,4-Diketo-3-deoxy-L-fuconate; beta-L-Fucopyranose

Related pathways
* Glycolysis / Gluconeogenesis; Galactose metabolism; Ascorbate and aldarate metabolism; Amino sugar and nucleotide sugar metabolism; Pyruvate metabolism
